menthol biosynthesis in an organism or community that the file does not name
Subsystem of soybeangeorge (diCenzo-Lab/011_2023_Soybean_FBA), a genome-scale metabolic model of an organism or community that the file does not name. It holds 5 reactions and 28 genes.
The model file names no subsystems; reactions are grouped by the subsystem or pathway that their identifiers have in BiGG, VMH, KEGG or MetaCyc, so a group may be only a fragment of its pathway.

1. (+)-neomenthol:NADP+ oxidoreductase
   (+)-neomenthol + NADP+ => H+ + NADPH + (-)-menthone  (cytosol)
   Genes: GN7V-65453 or GN7V-41288 or GN7V-41990 or GN7V-42366 or GN7V-43864 or GN7V-45045 or GN7V-46256 or GN7V-48516 or GN7V-50373 or GN7V-50576 or GN7V-51251 or GN7V-52740 or GN7V-53095 or GN7V-53515 or GN7V-55911 or GN7V-56388 or GN7V-57089 or GN7V-59959 or GN7V-61175 or GN7V-61459 or GN7V-63800

2. (+)-Pulegone reductase
   NADP+ + (-)-menthone => H+ + NADPH + (+)-pulegone  (cytosol)
   Genes: GN7V-46691 or GN7V-47199 or GN7V-57742

3. (-)-menthol:NADP+ oxidoreductase
   NADP+ + (-)-menthol => H+ + NADPH + (-)-menthone  (cytosol)
   Genes: GN7V-63800 or GN7V-48516 or GN7V-51251 or GN7V-50576 or GN7V-56388 or GN7V-45045 or GN7V-43864 or GN7V-55911 or GN7V-61459 or GN7V-59959 or GN7V-42366 or GN7V-41990 or GN7V-52740 or GN7V-53515 or GN7V-57089 or GN7V-53095 or GN7V-65453

4. (-)-trans-isopiperitenol:NAD+ oxidoreductase
   NAD c + (-)-trans-isopiperitenol => H+ + NADH + (-)-isopiperitenone  (cytosol)
   Genes: GN7V-46883 or GN7V-48130 or GN7V-48844 or GN7V-62328

5. (+)-Pulegone reductase
   NADP+ + (+)-isomenthone => H+ + NADPH + (+)-pulegone  (cytosol)
   Genes: GN7V-46691 or GN7V-47199 or GN7V-57742